Cysteine Metabolism in Pseudomonas putida KT2440
Subsystem of iJN1463_irrev (pnnl/ChatGEM), a genome-scale metabolic model of Pseudomonas putida KT2440. It holds 13 reactions and 20 genes.
The model file names no subsystems; reactions are grouped by the subsystem or pathway that their identifiers have in BiGG, VMH, KEGG or MetaCyc, so a group may be only a fragment of its pathway.

- Cys Gly + H2O => L-Cysteine + Glycine in the cytosol. Alanyl aminopeptidase (cys-gly) (EC 3.4.11.2, 3.4.13.18, 3.4.11.23, 3.4.11.1, 3.4.13.-), encoded by pepN [PP_2017] or pepA [PP_0980]. Rhea 28786, 28785; KEGG R00899; MetaNetX MNXR95828.
- L-Cysteine + H2O => Hydrogen sulfide + Ammonium + Pyruvate in the cytosol. Cysteine Desulfhydrase (EC 4.4.1.28, 4.4.1.8, 4.4.1.1), no gene assigned. Rhea 24932, 24931; KEGG R00782; MetaNetX MNXR96994.
- O-Acetyl-L-serine + Hydrogen sulfide => Acetate + L-Cysteine + H+ in the cytosol. Cysteine synthase (EC 2.5.1.47, 2.5.1.65), encoded by cysK [PP_4571] or cysM [PP_1654]. Rhea 14829, 14831; KEGG R00897; MetaNetX MNXR97007.
- L-Cysteine + Oxidized glutathione + H+ + Sulfite => 2 Reduced glutathione + S-Sulfo-L-cysteine in the cytosol. S-sulfo-L-cysteine sulfite lyase (rev), no gene assigned.
- 3-Sulfino-L-alanine + 2 H+ => L-Alanine + Sulfur dioxide in the cytosol. L-cysteine sulfinic acid desulfurase (EC 4.1.1.12, 4.4.1.1), encoded by csdA [PP_1529]. KEGG R00863; MetaNetX MNXR97008.
- Adenosine 5'-phosphosulfate + ATP => ADP + H+ + 3'-Phosphoadenylyl sulfate in the cytosol. Adenylyl-sulfate kinase (EC 2.7.1.25), encoded by cysD [PP_1303] and cysNC [PP_1304]. Rhea 24155, 24152; KEGG R00509; MetaNetX MNXR95159.
- 3'-Phosphoadenylyl sulfate + Reduced thioredoxin => 2 H+ + Adenosine 3',5'-bisphosphate + Sulfite + Oxidized thioredoxin in the cytosol. Phosphoadenylyl-sulfate reductase (thioredoxin) (EC 1.8.4.8), encoded by (cysH [PP_2328] and trx [PP_0510]) or (cysH [PP_2328] and trxC [PP_5069]) or (cysH [PP_2328] and trxA [PP_5215]). KEGG R02021; MetaNetX MNXR102376.
- H2O + Adenosine 3',5'-bisphosphate => AMP + Phosphate in the cytosol. 3',5'-bisphosphate nucleotidase (EC 3.1.3.7, 3.1.3.97), encoded by cysQ [PP_0261]. Rhea 10041, 10040; KEGG R00188; MetaNetX MNXR96321.
- 5 H+ + 3 NADPH + Sulfite => 3 H2O + Hydrogen sulfide + 3 NADP+ in the cytosol. Sulfite reductase (NADPH2) (EC 1.8.1.2), encoded by cysI [PP_2371] and PP_0860. Rhea 13802, 13803; KEGG R00858; MetaNetX MNXR104650.
- Glutaredoxin (reduced) + 3'-Phosphoadenylyl sulfate => Glutaredoxin (oxidized) + 2 H+ + Adenosine 3',5'-bisphosphate + Sulfite in the cytosol. Phosphoadenylyl-sulfate reductase (glutaredoxin) (EC 1.8.4.8), encoded by (cysH [PP_2328] and grxC [PP_5054]) or (cysH [PP_2328] and grx [PP_2958]). MetaNetX MNXR102377.
- O-Acetyl-L-serine + Thiosulfate => Acetate + S-Sulfo-L-cysteine in the cytosol. O-acetyl-L-serine sulfhydrylase (EC 2.5.1.47), encoded by cysM [PP_1654]. Rhea 30891, 30893; KEGG R03132; MetaNetX MNXR95415.
- Acetyl-CoA + L-Serine => O-Acetyl-L-serine + CoA in the cytosol. Serine O-acetyltransferase (EC 2.3.1.30), encoded by PP_0228 or cysE [PP_0840] or PP_1110 or PP_3136. Rhea 24560, 24563; KEGG R00586; MetaNetX MNXR104275.
- O-Acetyl-L-serine + CoA => Acetyl-CoA + L-Serine in the cytosol. Serine O-acetyltransferase (rev) (EC 2.3.1.30), encoded by cysE [PP_0840] or PP_0228.